ARGDEGRAD-PWY2 in an organism or community that the file does not name
Subsystem of filtered-Reactions.tbl (DriesClose/Validation-PaRMMoSaHN), a genome-scale metabolic model of an organism or community that the file does not name. It holds 3 reactions and 2 genes.

reaction | equation | compartment | EC | gene rule | PMID
ATP:carbamate phosphotransferase | CO2 + NH3 + ATP ⇌ 2 H+ + ADP + Carbamoylphosphate | cytosol | 2.7.2.2 | KMAKEL_12760 or KMAKEL_18955 | -
ATP:carbamate phosphotransferase | ATP + Carbamate ⇌ ADP + Carbamoylphosphate | cytosol | 2.7.2.2 | KMAKEL_12760 or KMAKEL_18955 | -
Carbamoyl-phosphate:L-ornithine carbamoyltransferase | Carbamoylphosphate + Ornithine → H+ + Phosphate + Citrulline | cytosol | 2.1.3.3 | - | -

Genes: KMAKEL_12760, KMAKEL_18955